One subsystem of iMM_madrid (HelikarLab/COMO), a genome-scale metabolic model of Mus musculus: 14 reactions and 18 genes.

reaction | equation | compartment | EC | gene rule | PMID
D-Galactose:NADP+ 1-oxidoreductase | H+ + NADPH + D-Galactose ⇌ NADP+ + Galactitol | cytosol | 1.1.1.21 | Akr1b1 or Akr1a1 | -
Ketohexokinase (D-tagatose) | ATP + D-Tagatose → ADP + H+ + D-Tagatose 1-Phosphate | cytosol | - | Khk | -
D-Tagatose 1-phosphate D-glyceraldehyde-3-phosphate-lyase | D-Tagatose 1-Phosphate ⇌ Dihydroxyacetone Phosphate + D-Glyceraldehyde | cytosol | - | Aldob | -
Fructose-Bisphosphate Aldolase | D-Tagatofuranose 6-Phosphate ⇌ Dihydroxyacetone Phosphate + D-Glyceraldehyde | cytosol | - | Aldoc or Aldob or Aldoa | -
B-galactosidase, extracellular | H2O + Lactose → D-Glucose + D-Galactose | extracellular space | 3.2.1.108, 3.2.1.23 | Lct or Glb1 | -
Sucrose hydrolyzing enxyme  extracellular | H2O + Sucrose → D-Glucose + D-Fructose | extracellular space | 2.4.1.10, 2.4.1.4, 2.4.1.9, 3.2.1.10, 3.2.1.20, 3.2.1.26, 3.2.1.48 | Sis or Mgam | -
UDPgalactose:D-glucose 4-beta-D-galactosyltransferase, Golgi apparatus | Uridine-5'-Diphosphate-D-Galactose + D-Glucose → H+ + Uridine Diphosphate + Lactose | Golgi apparatus | 2.4.1.22 | (Lalba and B4galt1) or B4galt2 | -
Galactokinase | ATP + D-Galactose → ADP + H+ + (2R,3R,4S,5R,6R)-3,4,5-Trihydroxy-6-(Hydroxymethyl)Oxan-2-Yl Phosphate | cytosol | 2.7.1.6 | Galk1 or Galk2 | -
Galactose 1 phosphate uridylyltransferase | H+ + Uridine-5'-TrIphosphate + (2R,3R,4S,5R,6R)-3,4,5-Trihydroxy-6-(Hydroxymethyl)Oxan-2-Yl Phosphate ⇌ Uridine-5'-Diphosphate-D-Galactose + Diphosphate | cytosol | 2.7.7.10, 2.7.7.64 | Galt | -
UDPglucose 4-epimerase | Uridine-5'-Diphosphate-Glucose ⇌ Uridine-5'-Diphosphate-D-Galactose | cytosol | 5.1.3.2 | Gale | -
UDPglucose--hexose-1-phosphate uridylyltransferase | Uridine-5'-Diphosphate-Glucose + (2R,3R,4S,5R,6R)-3,4,5-Trihydroxy-6-(Hydroxymethyl)Oxan-2-Yl Phosphate ⇌ Uridine-5'-Diphosphate-D-Galactose + D-Glucose 1-Phosphate | cytosol | 2.7.7.12 | Galt | -
UTP-glucose-1-phosphate uridylyltransferase (irreversible) | H+ + Uridine-5'-TrIphosphate + D-Glucose 1-Phosphate ⇌ Diphosphate + Uridine-5'-Diphosphate-Glucose | cytosol | 2.7.7.64, 2.7.7.9 | Ugp2 | -
Lactose: (Acceptor) 3-Oxidoreductase | NAD+ + Lactose ⇌ H+ + 3-Ketolactose + NADH | extracellular space | - | - | -
Ketohexokinase | ATP + D-Tagatose → ADP + H+ + D-Tagatofuranose 6-Phosphate | cytosol | - | Khk | -

Genes: Aldob, Akr1b1, Akr1a1, Khk, Lct, Glb1, Sis, Mgam, Lalba, B4galt1, B4galt2, Ugp2, Gale, Galk1, Galk2, Galt, Aldoc, Aldoa

Subsystem: Galactose metabolism